Terpenoid backbone biosynthesis in Bacteroides sp. 43_108
Subsystem of 1896974.0 (lanl/friendlyNets), a genome-scale metabolic model of Bacteroides sp. 43_108. It holds 15 reactions and 7 genes.
The model file names no subsystems; reactions are grouped by the subsystem or pathway that their identifiers have in BiGG, VMH, KEGG or MetaCyc, so a group may be only a fragment of its pathway.

1. 1-Deoxy-D-xylulose-5-phosphate isomeroreductase, EC 1.1.1.267
   2-C-methyl-D-erythritol4-phosphate + NADP ⇌ NADPH + H+ + 1-deoxy-D-xylulose5-phosphate  (cytosol)
   Genes: OKZ26201.1

2. CTP: 2-C-Methyl-D-erythritol 4-phosphate cytidylyltransferase, EC 2.7.7.60
   CTP + 2-C-methyl-D-erythritol4-phosphate → PPi + 4--cytidine5-diphospho-2-C-methyl-D-erythritol  (cytosol)
   Genes: OKZ17614.1

3. ATP:4-(Cytidine 5'-diphospho)-2-C-methyl-D-erythritol 2-phosphotransferase, EC 2.7.1.148
   4--cytidine5-diphospho-2-C-methyl-D-erythritol + ATP → ADP + H+ + 2-phospho-4--cytidine5-diphospho-2-C-methyl-D-erythritol  (cytosol)
   Genes: OKZ23723.1

4. 2-Phospho-4-(cytidine 5'-diphospho)-2-C-methyl-D-erythritol CMP-lyase (cyclizing), EC 4.6.1.12
   2-phospho-4--cytidine5-diphospho-2-C-methyl-D-erythritol ⇌ 2-C-methyl-D-erythritol2-4-cyclodiphosphate + CMP  (cytosol)
   Genes: OKZ26215.1

5. (E)-4-hydroxy-3-methylbut-2-en-1-yl-diphosphate:oxidized ferredoxinoxidoreductase (hydrating), EC 1.17.7.1
   2 H+ + 2-C-methyl-D-erythritol2-4-cyclodiphosphate + 2 Reducedferredoxin → H2O + 1-Hydroxy-2-methyl-2-butenyl 4-diphosphate + 2 Oxidizedferredoxin  (cytosol)

6. 1-hydroxy-2-methyl-2-(E)-butenyl 4-diphosphate reductase (dmpp), EC 1.17.1.2
   1-Hydroxy-2-methyl-2-butenyl 4-diphosphate + NADH + H+ → H2O + NAD + DMAPP  (cytosol)
   Genes: OKZ24199.1

7. Isopentenyl-diphosphate delta3-delta2-isomerase, EC 5.3.3.2
   Isopentenyldiphosphate ⇌ DMAPP  (cytosol)
   Genes: OKZ25586.1

8. Dimethylallyl-diphosphate:isopentenyl-diphosphate, EC 2.5.1.1
   Isopentenyldiphosphate + DMAPP → Geranyldiphosphate + PPi + H+  (cytosol)

9. Geranyl-diphosphate:isopentenyl-diphosphate geranyltrans-transferase, EC 2.5.1.10
   Isopentenyldiphosphate + Geranyldiphosphate → PPi + H+ + Farnesyldiphosphate  (cytosol)

10. trans,trans-Farnesyl-diphosphate:isopentenyl-diphosphate farnesyltranstransferase, EC 2.5.1.29
   Isopentenyldiphosphate + Farnesyldiphosphate → Geranylgeranyl diphosphate + PPi + H+  (cytosol)
   Genes: OKZ24228.1

11. (2E,6E)-farnesyl-diphosphate:isopentenyl-diphosphate farnesyltranstransferase (adding 4 isopentenyl units), EC 2.5.1.30
   4 Isopentenyldiphosphate + Farnesyldiphosphate → 4 PPi + 4 H+ + all-trans-Heptaprenyl diphosphate  (cytosol)

12. isopentenyl-diphosphate:NAD(P)+ oxidoreductase, EC 1.17.1.2
   NADPH + H+ + 1-Hydroxy-2-methyl-2-butenyl 4-diphosphate → H2O + NADP + Isopentenyldiphosphate  (cytosol)
   Genes: OKZ24199.1

13. (2E,6E)-farnesyl-diphosphate:isopentenyl-diphosphate cistransferase (adding 8 isopentenyl units), EC 2.5.1.31
   7 Isopentenyldiphosphate + trans,trans,cis-Geranylgeranyl diphosphate → 7 PPi + 7 H+ + Bactoprenyl diphosphate  (cytosol)

14. S-Adenosyl-L-methionine:protein-C-terminal-S-farnesyl-L-cysteine O-methyltransferase, EC 2.1.1.100
   Protein C-terminal S-farnesyl-L-cysteine methyl ester + S-Adenosyl-homocysteine → Protein C-terminal S-farnesyl-L-cysteine + S-Adenosyl-L-methionine  (cytosol)

15. prenylcycteine methylesterase, EC 3.1.1.-
   H+ + Methanol + Protein C-terminal S-farnesyl-L-cysteine → H2O + Protein C-terminal S-farnesyl-L-cysteine methyl ester  (cytosol)